O-glycan degradation in Escherichia coli KTE38
Subsystem of AGORA2 Escherichia coli KTE38, a genome-scale metabolic model of Escherichia coli KTE38, version 2.01. It holds 5 reactions and 2 genes.

1. GD1b synthase (GD1BS)
   CMP-N-acetyl-beta-neuraminate(2-) + ganglioside GM1 ⇌ CMP + GD1b + proton  (cytosol)
   Genes: WG7_RS16730

2. GD2 synthase (GD2S)
   N-Acetyl-D-galactosaminyl-1,4-beta-N-acetylneuraminyl-2,3-alpha-D- galactosyl-1,4-beta-D-glucosylceramide + CMP-N-acetyl-beta-neuraminate(2-) ⇌ CMP + GD2 + proton  (cytosol)
   Genes: WG7_RS16730

3. GQ1 synthase (GQ1S)
   CMP-N-acetyl-beta-neuraminate(2-) + GT1a ⇌ CMP + GQ1 + proton  (cytosol)
   Genes: WG7_RS16730

4. GT1b synthase (GT1BS)
   CMP-N-acetyl-beta-neuraminate(2-) + N-acetylneuraminosyl-D-galactosyl-N-acetyl-D-galactosaminyl-(N-acetylneuraminosyl)-D-galactosyl-D-glucosylceramide dianion ⇌ CMP + GT1b + proton  (cytosol)
   Genes: WG7_RS16730

5. Sialidase, Cytosol (Neu2) (NEU23)
   GT1b + Water → N-acetylneuraminate + GD1b  (cytosol)
   Genes: WP_000871499.1
   MetaNetX MNXR85310